Path2Models BMID000000140307: Peptidoglycan biosynthesis
Organism: Streptococcus pneumoniae (strain ATCC BAA-255 / R6)
17 reactions and 25 genes.
The model assigns no subsystems; reactions are grouped by the KEGG pathway of their KEGG reaction, so a group may be only a fragment of its pathway. Arrows are two-way because the pipeline did not curate directions.

1. UDP-N-acetylmuramoyl-L-alanyl-D-glutamyl-meso-2,6-diaminoheptanedioate:D-alanyl-D-alanine ligase(ADP-forming) (MNXR5251_i), EC 6.3.2.10, 6.3.2.15
   H(+) + UDP-N-acetylmuramoyl-L-alanyl-D-glutamyl-6-carboxy-L-lysyl-D-alanyl-D-alanine + ADP + phosphate <-> UDP-N-acetylmuramoyl-L-alanyl-D-gamma-glutamyl-meso-2,6-diaminoheptanedioate(4-) + ATP + D-alanyl-D-alanine  (intracellular)
   Genes: spr1514 or MetaCyc_GJC8_1528_MONOMER

2. D-alanine:D-alanine ligase (ADP-forming) (MNXR614_i), EC 6.3.2.4
   H(+) + D-alanyl-D-alanine + ADP + phosphate <-> 2 D-alanine zwitterion + ATP  (intracellular)
   Genes: spr1515 or MetaCyc_GJC8_1529_MONOMER

3. UDP-N-acetylmuramoyl-L-alanyl-D-glutamyl-L-lysine:alanyl-D-alanine ligase (ADP-forming) (MNXR56012_i), EC 6.3.2.10
   H(+) + ADP + UDP-N-acetyl-alpha-D-muramoyl-L-alanyl-gamma-D-glutamyl-L-lysyl-D-alanyl-D-alanine + phosphate <-> ATP + D-alanyl-D-alanine + UDP-N-acetylmuramoyl-L-alanyl-D-gamma-glutamyl-L-lysine(3-)  (intracellular)
   Genes: spr1514

4. UDP-N-acetylmuramoyl-L-alanyl-D-glutamate:L-lysine gamma-ligase (ADP-forming) (MNXR55972_i), EC 6.3.2.7
   H(+) + ADP + UDP-N-acetylmuramoyl-L-alanyl-D-gamma-glutamyl-L-lysine(3-) + phosphate <-> ATP + L-lysinium(1+) + UDP-N-acetylmuramoyl-L-alanyl-D-glutamate(4-)  (intracellular)
   Genes: spr1384 or MetaCyc_GJC8_1397_MONOMER

5. UDP-N-acetylmuramoyl-L-alanyl-D-glutamate:(L)-meso-2,6-diaminoheptanedioate gamma-ligase (ADP-forming) (MNXR5186_i), EC 6.3.2.13
   H(+) + UDP-N-acetylmuramoyl-L-alanyl-D-gamma-glutamyl-meso-2,6-diaminoheptanedioate(4-) + ADP + phosphate <-> ATP + meso-2,6-diaminopimelic acid dizwitterion + UDP-N-acetylmuramoyl-L-alanyl-D-glutamate(4-)  (intracellular)
   Genes: spr1443 or MetaCyc_GJC8_1397_MONOMER

6. UDP-N-acetylmuramoyl-L-alanine:D-glutamate ligase(ADP-forming) (MNXR5205_i), EC 6.3.2.9
   H(+) + ADP + phosphate + UDP-N-acetylmuramoyl-L-alanyl-D-glutamate(4-) <-> UDP-N-acetylmuramoyl-L-alaninate(3-) + ATP + D-glutamate  (intracellular)
   Genes: spr0603 or MetaCyc_GJC8_610_MONOMER

7. UDP-N-acetylmuramate:L-alanine ligase (ADP-forming) (MNXR55986_i), EC 6.3.2.8
   H(+) + UDP-N-acetylmuramoyl-L-alaninate(3-) + ADP + phosphate <-> ATP + L-alanine zwitterion + UDP-N-acetyl-alpha-D-muramate  (intracellular)
   Genes: spr1373 or MetaCyc_GJC8_1386_MONOMER

8. UDP-N-acetylmuramate:NADP+ oxidoreductase (MNXR56251_i), EC 1.1.1.158
   H(+) + NADH(2-) + UDP-N-acetyl-3-O-(1-carboxylatovinyl)-alpha-D-glucosamine <-> UDP-N-acetyl-alpha-D-muramate + NAD(+)  (intracellular)
   Genes: spr1247

9. UDP-N-acetylmuramate:NADP+ oxidoreductase (MNXR55988_i), EC 1.1.1.158
   H(+) + UDP-N-acetyl-3-O-(1-carboxylatovinyl)-alpha-D-glucosamine + NADPH <-> NADP(+) + UDP-N-acetyl-alpha-D-muramate  (intracellular)
   Genes: spr1247 or MetaCyc_GJC8_1260_MONOMER

10. undecaprenyl-diphosphate phosphohydrolase (MNXR56541_i), EC 3.6.1.27
   H2O + Undecaprenyl diphosphate <-> H(+) + ditrans,octacis-undecaprenyl phosphate + phosphate  (intracellular)
   Genes: spr0413 or MetaCyc_GJC8_421_MONOMER

11. UDPMurAc(oyl-L-Ala-D-gamma-Glu-L-Lys-D-Ala-D-Ala):undecaprenyl-phosphate phospho-N-acetylmuramoyl-pentapeptide-transferase (MNXR59903_i), EC 2.7.8.13
   undecaprenyldiphosphonato-N-acetylmuramoyl-L-alanyl-D-gamma-glutamyl-L-lysyl-D-alanyl-D-alanine + UMP(2-) <-> UDP-N-acetyl-alpha-D-muramoyl-L-alanyl-gamma-D-glutamyl-L-lysyl-D-alanyl-D-alanine + ditrans,octacis-undecaprenyl phosphate  (intracellular)
   Genes: spr0305

12. UDP-N-acetylmuramoyl-L-alanyl-gamma-D-glutamyl-meso-2,6-diaminopimeloyl-D-alanyl-D-alanine:undecaprenyl-phosphate phospho-N-acetylmuramoyl-pentapeptide-transferase (MNXR36199_i), EC 2.7.8.13
   UDP-N-acetylmuramoyl-L-alanyl-D-glutamyl-6-carboxy-L-lysyl-D-alanyl-D-alanine + ditrans,octacis-undecaprenyl phosphate <-> N-acetylmuramoyl-L-alanyl-D-glutamyl-meso-2,6-diaminopimelyl-D-alanyl-D-alanine-diphosphoundecaprenol + UMP(2-)  (intracellular)
   Genes: spr0305 or MetaCyc_GJC8_312_MONOMER

13. UDP-N-acetyl-D-glucosamine:undecaprenyl-diphospho-N-acetylmuramoyl-L-alanyl-gamma-D-glutamyl-meso-2,6-diaminopimeloyl-D-alanyl-D-alanine 4-beta-N-acetylglucosaminlytransferase (MNXR55985_i), EC 2.4.1.227
   H(+) + N-acetylmuramoyl-L-alanyl-D-glutamyl-meso-2,6-diaminopimelyl-D-alanyl-D-alanine-diphosphoundecaprenyl-N-acetylglucosamine + UDP <-> N-acetylmuramoyl-L-alanyl-D-glutamyl-meso-2,6-diaminopimelyl-D-alanyl-D-alanine-diphosphoundecaprenol + UDP-N-acetyl-alpha-D-glucosamine(2-)  (intracellular)
   Genes: spr0604 or MetaCyc_GJC8_611_MONOMER

14. Phosphoenolpyruvate:UDP-N-acetyl-D-glucosamine 1-carboxyvinyl-transferase (MNXR55980_i), EC 2.5.1.7
   UDP-N-acetyl-alpha-D-glucosamine(2-) + phosphoenolpyruvate <-> UDP-N-acetyl-3-O-(1-carboxylatovinyl)-alpha-D-glucosamine + phosphate  (intracellular)
   Genes: spr0989 or spr1781 or MetaCyc_GJC8_1001_MONOMER or MetaCyc_GJC8_1818_MONOMER

15. UDP-N-acetyl-D-glucosamine:N-acetyl-alpha-D-muramyl(oyl-L-Ala-gamma-D-Glu-L-Lys-D-Ala-D-Ala)-diphosphoundecaprenol 4-beta-N-acetylglucosaminlytransferase (MNXR55984_i), EC 2.4.1.227
   H(+) + undecaprenyldiphosphonato-N-acetyl-(N-acetylglucosaminyl)muramoyl-L-alanyl-gamma-D-glutamyl-L-lysyl-D-alanyl-D-alanine + UDP <-> undecaprenyldiphosphonato-N-acetylmuramoyl-L-alanyl-D-gamma-glutamyl-L-lysyl-D-alanyl-D-alanine + UDP-N-acetyl-alpha-D-glucosamine(2-)  (intracellular)
   Genes: spr0604 or MetaCyc_GJC8_611_MONOMER

16. L-alanyl-tRNA:undecaprenyl-diphospho-N-acetylmuramoyl-(N-acetylglucosamine)-L-alanyl-gamma-D-glutamyl-L-lysyl-(L-alanyl)-D-alanyl-D-alanine alanyltransferase (MNXR60920_i), EC 2.3.2.-
   Undecaprenyl-diphospho-N-acetylmuramoyl-(N-acetylglucosamine)-L-alanyl-gamma-D-glutamyl-L-lysyl-(L-alanyl-L-alanyl)-D-alanyl-D-alanine + tRNA(Ala) <-> Undecaprenyl-diphospho-N-acetylmuramoyl-(N-acetylglucosamine)-L-alanyl-gamma-D-glutamyl-L-lysyl-(L-alanyl)-D-alanyl-D-alanine + Ala-tRNA(Ala)  (intracellular)
   Genes: spr0541

17. L-alanyl-tRNA:undecaprenyl-diphospho-N-acetylmuramoyl-(N-acetylglucosamine)-L-alanyl-gamma-D-glutamyl-L-lysyl-D-alanyl-D-alanine N6-alanyltransferase (MNXR60919_i), EC 2.3.2.10
   undecaprenyldiphosphonato-N-acetyl-(N-acetylglucosaminyl)muramoyl-L-alanyl-gamma-D-glutamyl-L-lysyl-D-alanyl-D-alanine + Ala-tRNA(Ala) <-> Undecaprenyl-diphospho-N-acetylmuramoyl-(N-acetylglucosamine)-L-alanyl-gamma-D-glutamyl-L-lysyl-(L-alanyl)-D-alanyl-D-alanine + tRNA(Ala)  (intracellular)
   Genes: spr0540